# Microbial metabolism in diverse environments - Pelosinus sp. UFO1 (part 1 of 2)
KEGG pathway puf01120
Organism: Pelosinus sp. UFO1 (Prokaryotes > Bacteria > other Bacillota > Pelosinus)
The steps and any description are KEGG's general ones. This genome's genes are matched to them by orthology.
Class: Pathway map

## Pentose phosphate pathway (Pentose phosphate cycle) (module M00004, complete in this genome)
Step 1: beta-D-Glucose 6-phosphate <=> D-Glucono-1,5-lactone 6-phosphate. beta-D-Glucose 6-phosphate + NADP+ <=> D-Glucono-1,5-lactone 6-phosphate + NADPH + H+ (R02736, EC 1.1.1.363, 1.1.1.49). Catalysed by glucose-6-phosphate 1-dehydrogenase: UFO1_0957. Alternatively: beta-D-Glucose 6-phosphate + NAD+ <=> D-Glucono-1,5-lactone 6-phosphate + NADH + H+ (R10907, EC 1.1.1.363). Catalysed by glucose-6-phosphate 1-dehydrogenase: UFO1_0957.
Step 2: D-Glucono-1,5-lactone 6-phosphate <=> 6-Phospho-D-gluconate. D-Glucono-1,5-lactone 6-phosphate + H2O <=> 6-Phospho-D-gluconate (R02035, EC 3.1.1.31). Catalysed by 6-phosphogluconolactonase: UFO1_0958; 6-phosphogluconolactonase: UFO1_3005.
Step 3: 6-Phospho-D-gluconate <=> D-Ribulose 5-phosphate. 6-Phospho-D-gluconate + NADP+ <=> D-Ribulose 5-phosphate + CO2 + NADPH + H+ (R01528, EC 1.1.1.44). Catalysed by 6-phosphogluconate dehydrogenase: UFO1_4433. Alternatively: 6-Phospho-D-gluconate + NAD+ <=> D-Ribulose 5-phosphate + CO2 + NADH + H+ (R10221, EC 1.1.1.343). Catalysed by 6-phosphogluconate dehydrogenase: UFO1_4433.
Step 4: D-Ribulose 5-phosphate <=> D-Xylulose 5-phosphate (R01529, EC 5.1.3.1). Catalysed by ribulose-phosphate 3-epimerase: UFO1_2379.
Step 5: From the product of step 3: D-Ribulose 5-phosphate <=> D-Ribose 5-phosphate. D-Ribose 5-phosphate <=> D-Ribulose 5-phosphate (R01056, EC 5.3.1.6). Catalysed by ribose 5-phosphate isomerase B: UFO1_3932, UFO1_4283.
Step 6: D-Ribose 5-phosphate + D-Xylulose 5-phosphate <=> Sedoheptulose 7-phosphate + D-Glyceraldehyde 3-phosphate. Sedoheptulose 7-phosphate + D-Glyceraldehyde 3-phosphate <=> D-Ribose 5-phosphate + D-Xylulose 5-phosphate (R01641, EC 2.2.1.1). Catalysed by transketolase: UFO1_0100, UFO1_0101, UFO1_0872, UFO1_0873, UFO1_1796, UFO1_1797, UFO1_3930, UFO1_3931, UFO1_4077, UFO1_4078, UFO1_4508.
Step 7: Sedoheptulose 7-phosphate + D-Glyceraldehyde 3-phosphate <=> D-Erythrose 4-phosphate + D-Fructose 6-phosphate (R08575, EC 2.2.1.2). Catalysed by transaldolase: UFO1_0461, UFO1_1048.
Step 8: D-Erythrose 4-phosphate + D-Xylulose 5-phosphate <=> D-Fructose 6-phosphate + D-Glyceraldehyde 3-phosphate. D-Fructose 6-phosphate + D-Glyceraldehyde 3-phosphate <=> D-Erythrose 4-phosphate + D-Xylulose 5-phosphate (R01067, EC 2.2.1.1). Catalysed by transketolase: UFO1_0100, UFO1_0101, UFO1_0872, UFO1_0873, UFO1_1796, UFO1_1797, UFO1_3930, UFO1_3931, UFO1_4077, UFO1_4078, UFO1_4508.
Step 9: D-Fructose 6-phosphate <=> alpha-D-Glucose 6-phosphate. alpha-D-Glucose 6-phosphate <=> D-Fructose 6-phosphate (R13199, EC 5.3.1.9). Catalysed by glucose-6-phosphate isomerase: UFO1_3741, UFO1_4138.
Step 10: alpha-D-Glucose 6-phosphate <=> beta-D-Glucose 6-phosphate (R02739, EC 5.3.1.9). Catalysed by glucose-6-phosphate isomerase: UFO1_3741, UFO1_4138.

## Galacturonate degradation, bacteria, galacturonate => pyruvate + glyceraldehyde-3P (module M00631, complete in this genome)
Step 1: D-Galacturonate <=> D-Tagaturonate (R01983, EC 5.3.1.12). Catalysed by glucuronate isomerase: UFO1_0163.
Step 2: D-Tagaturonate <=> D-Altronate. D-Altronate + NAD+ <=> D-Tagaturonate + NADH + H+ (R02555, EC 1.1.1.58). Catalysed by tagaturonate reductase: UFO1_3125.
Step 3: D-Altronate <=> 2-Dehydro-3-deoxy-D-gluconate. D-Altronate <=> 2-Dehydro-3-deoxy-D-gluconate + H2O (R01540, EC 4.2.1.7). Catalysed by altronate hydrolase: UFO1_3124.
Step 4: 2-Dehydro-3-deoxy-D-gluconate <=> 2-Dehydro-3-deoxy-6-phospho-D-gluconate. ATP + 2-Dehydro-3-deoxy-D-gluconate <=> ADP + 2-Dehydro-3-deoxy-6-phospho-D-gluconate (R01541, EC 2.7.1.45). Catalysed by 2-dehydro-3-deoxygluconokinase: UFO1_3801, UFO1_3832.
Step 5: 2-Dehydro-3-deoxy-6-phospho-D-gluconate <=> Pyruvate + D-Glyceraldehyde 3-phosphate. 2-Dehydro-3-deoxy-6-phospho-D-gluconate <=> D-Glyceraldehyde 3-phosphate + Pyruvate (R05605, EC 4.1.2.14). Catalysed by 2-dehydro-3-deoxyphosphogluconate aldolase / (4S)-4-hydroxy-2-oxoglutarate aldolase: UFO1_0363, UFO1_3800, UFO1_3828; 2-dehydro-3-deoxy-phosphogluconate aldolase: UFO1_3204.

## Dissimilatory nitrate reduction, nitrate => ammonia (module M00530, complete in this genome)
Step 1: Nitrate <=> Nitrite. Nitrite + Acceptor + H2O <=> Nitrate + Reduced acceptor (R00798, EC 1.7.99.-). Catalysed by nitrate reductase / nitrite oxidoreductase, alpha subunit: UFO1_1541; nitrate reductase / nitrite oxidoreductase, beta subunit: UFO1_1542; nitrate reductase gamma subunit: UFO1_1544. Alternatively: Nitrate + Hydroquinone <=> Nitrite + Quinone + H2O (R09497, EC 1.7.5.1). Catalysed by nitrate reductase / nitrite oxidoreductase, alpha subunit: UFO1_1541; nitrate reductase / nitrite oxidoreductase, beta subunit: UFO1_1542; nitrate reductase gamma subunit: UFO1_1544.
Step 2: Nitrite <=> Ammonia. Ammonia + 2 H2O + 6 Ferricytochrome c <=> Nitrite + 6 Ferrocytochrome c + 6 H+ (R05712, EC 1.7.2.2). Catalysed by nitrite reductase (cytochrome c-552): UFO1_4041; cytochrome c nitrite reductase small subunit: UFO1_4042.

## Phosphate acetyltransferase-acetate kinase pathway, acetyl-CoA => acetate (module M00579, complete in this genome)
Step 1: Acetyl-CoA <=> Acetyl phosphate. Acetyl-CoA + Orthophosphate <=> CoA + Acetyl phosphate (R00230, EC 2.3.1.8). Catalysed by phosphate acetyltransferase: UFO1_3367, UFO1_4039; putative phosphotransacetylase: UFO1_1122, UFO1_2348.
Step 2: Acetyl phosphate <=> Acetate. ATP + Acetate <=> ADP + Acetyl phosphate (R00315, EC 2.7.2.1). Catalysed by acetate kinase: UFO1_2057.

## Reductive pentose phosphate cycle (Calvin cycle) (module M00165, partly present)
Step 1: CO2 + D-Ribulose 1,5-bisphosphate <=> 3-Phospho-D-glycerate. Reaction R00024. No gene is listed for this step.
Step 2: 3-Phospho-D-glycerate <=> 3-Phospho-D-glyceroyl phosphate. ATP + 3-Phospho-D-glycerate <=> ADP + 3-Phospho-D-glyceroyl phosphate (R01512, EC 2.7.2.3). Catalysed by phosphoglycerate kinase: UFO1_4017.
Step 3: 3-Phospho-D-glyceroyl phosphate <=> D-Glyceraldehyde 3-phosphate. D-Glyceraldehyde 3-phosphate + Orthophosphate + NAD+ <=> 3-Phospho-D-glyceroyl phosphate + NADH + H+ (R01061, EC 1.2.1.12). Catalysed by glyceraldehyde 3-phosphate dehydrogenase (phosphorylating): UFO1_2133, UFO1_4018.
Step 4: D-Glyceraldehyde 3-phosphate <=> Glycerone phosphate (R01015, EC 5.3.1.1). Catalysed by triosephosphate isomerase (TIM): UFO1_4016.
Step 5: D-Glyceraldehyde 3-phosphate + Glycerone phosphate <=> D-Fructose 1,6-bisphosphate. D-Fructose 1,6-bisphosphate <=> Glycerone phosphate + D-Glyceraldehyde 3-phosphate (R01068, EC 4.1.2.13). Catalysed by fructose-bisphosphate aldolase, class II: UFO1_0259, UFO1_0723, UFO1_1321, UFO1_1478, UFO1_1870, UFO1_3174, UFO1_3742.
Step 6: D-Fructose 1,6-bisphosphate <=> D-Fructose 6-phosphate. D-Fructose 1,6-bisphosphate + H2O <=> D-Fructose 6-phosphate + Orthophosphate (R00762, EC 3.1.3.11). Catalysed by fructose-1,6-bisphosphatase II: UFO1_0462.
Step 7: D-Fructose 6-phosphate + D-Glyceraldehyde 3-phosphate <=> D-Erythrose 4-phosphate + D-Xylulose 5-phosphate. Reaction R01067 (UFO1_0100, UFO1_0101, UFO1_0872, UFO1_0873, UFO1_1796, UFO1_1797, UFO1_3930, UFO1_3931, UFO1_4077, UFO1_4078, UFO1_4508), as in step 8 of module M00004.
Step 8: D-Erythrose 4-phosphate + Glycerone phosphate <=> Sedoheptulose 1,7-bisphosphate. Sedoheptulose 1,7-bisphosphate <=> Glycerone phosphate + D-Erythrose 4-phosphate (R01829, EC 4.1.2.13). Catalysed by fructose-bisphosphate aldolase, class II: UFO1_0259, UFO1_0723, UFO1_1321, UFO1_1478, UFO1_1870, UFO1_3174, UFO1_3742.
Step 9: From the product of step 7: D-Erythrose 4-phosphate + D-Fructose 6-phosphate <=> Sedoheptulose 7-phosphate + D-Glyceraldehyde 3-phosphate. Reaction R08575 (UFO1_0461, UFO1_1048), as in step 7 of module M00004.
Step 10: From the product of step 8: Sedoheptulose 1,7-bisphosphate <=> Sedoheptulose 7-phosphate. Reaction R01845. No gene is listed for this step.
Step 11: Sedoheptulose 7-phosphate + D-Glyceraldehyde 3-phosphate <=> D-Ribose 5-phosphate + D-Xylulose 5-phosphate. Reaction R01641 (UFO1_0100, UFO1_0101, UFO1_0872, UFO1_0873, UFO1_1796, UFO1_1797, UFO1_3930, UFO1_3931, UFO1_4077, UFO1_4078, UFO1_4508), as in step 6 of module M00004.
Step 12: D-Ribose 5-phosphate <=> D-Ribulose 5-phosphate. Reaction R01056 (UFO1_3932, UFO1_4283), as in step 5 of module M00004.
Step 13: From the product of step 11: D-Xylulose 5-phosphate <=> D-Ribulose 5-phosphate. Reaction R01529 (UFO1_2379), as in step 4 of module M00004.
Step 14: D-Ribulose 5-phosphate <=> D-Ribulose 1,5-bisphosphate. Reaction R01523. No gene is listed for this step.

## Reductive acetyl-CoA pathway (Wood-Ljungdahl pathway) (module M00377, partly present)
Step 1: CO2 <=> CO. CO + H2O + 2 Oxidized ferredoxin <=> CO2 + 2 Reduced ferredoxin + 2 H+ (R07157, EC 1.2.7.4). Catalysed by anaerobic carbon-monoxide dehydrogenase catalytic subunit: UFO1_0648, UFO1_2774.
Step 2: From the substrate of step 1: CO2 <=> Formate. CO2 + Hydrogen <=> Formate (R12754, EC 1.17.98.5, 1.17.98.-). Catalysed by iron hydrogenase HydA2: UFO1_1823.
Step 3: Formate + Tetrahydrofolate <=> 10-Formyltetrahydrofolate. Tetrahydrofolate + Formate + ATP <=> ADP + Orthophosphate + 10-Formyltetrahydrofolate (R00943, EC 6.3.4.3). Catalysed by formate--tetrahydrofolate ligase: UFO1_3017, UFO1_4411.
Step 4: 10-Formyltetrahydrofolate <=> 5,10-Methenyltetrahydrofolate. 5,10-Methenyltetrahydrofolate + H2O <=> 10-Formyltetrahydrofolate + H+ (R01655, EC 3.5.4.9). Catalysed by methylenetetrahydrofolate dehydrogenase (NADP+) / methenyltetrahydrofolate cyclohydrolase: UFO1_3018.
Step 5: 5,10-Methenyltetrahydrofolate <=> 5,10-Methylenetetrahydrofolate. 5,10-Methylenetetrahydrofolate + NADP+ <=> 5,10-Methenyltetrahydrofolate + NADPH (R01220, EC 1.5.1.5). Catalysed by methylenetetrahydrofolate dehydrogenase (NADP+) / methenyltetrahydrofolate cyclohydrolase: UFO1_3018.
Step 6: 5,10-Methylenetetrahydrofolate <=> 5-Methyltetrahydrofolate. 5-Methyltetrahydrofolate + NAD+ <=> 5,10-Methylenetetrahydrofolate + NADH + H+ (R07168, EC 1.5.1.54). Catalysed by methylenetetrahydrofolate reductase (NADH): UFO1_4494.
Step 7: CO + 5-Methyltetrahydrofolate <=> Tetrahydrofolate + Acetyl-CoA. Reaction R02289 then R08433 or R10243. No gene is listed for this step.

## Ascorbate degradation, ascorbate => D-xylulose-5P (module M00550, partly present)
Step 1: Ascorbate <=> L-Ascorbate 6-phosphate. Protein N(pi)-phospho-L-histidine + Ascorbate <=> Protein histidine + L-Ascorbate 6-phosphate (R07671, EC 2.7.1.194). Catalysed by ascorbate PTS system EIIA or EIIAB component: UFO1_0773, UFO1_0869; ascorbate PTS system EIIB component: UFO1_0720, UFO1_0775, UFO1_0870, UFO1_1784; ascorbate PTS system EIIC component: UFO1_0721, UFO1_0774, UFO1_0871, UFO1_1785.
Step 2: L-Ascorbate 6-phosphate <=> 3-Dehydro-L-gulonate 6-phosphate. L-Ascorbate 6-phosphate + H2O <=> 3-Dehydro-L-gulonate 6-phosphate (R07677, EC 3.1.1.-). Catalysed by L-ascorbate 6-phosphate lactonase: UFO1_0770.
Step 3: 3-Dehydro-L-gulonate 6-phosphate <=> L-Xylulose 5-phosphate. Reaction R07125. No gene is listed for this step.
Step 4: L-Xylulose 5-phosphate <=> L-Ribulose 5-phosphate. L-Ribulose 5-phosphate <=> L-Xylulose 5-phosphate (R03244, EC 5.1.3.22). Catalysed by L-ribulose-5-phosphate 3-epimerase: UFO1_0776.
Step 5: L-Ribulose 5-phosphate <=> D-Xylulose 5-phosphate (R05850, EC 5.1.3.4). Catalysed by L-ribulose-5-phosphate 4-epimerase: UFO1_0777, UFO1_3129, UFO1_4507.

## Formaldehyde assimilation, ribulose monophosphate pathway (module M00345, partly present)
Step 1: D-Ribulose 5-phosphate + Formaldehyde <=> D-arabino-Hex-3-ulose 6-phosphate. Reaction R05338. No gene is listed for this step.
Step 2: D-arabino-Hex-3-ulose 6-phosphate <=> D-Fructose 6-phosphate (R05339, EC 5.3.1.27). Catalysed by 6-phospho-3-hexuloisomerase: UFO1_0637.
Step 3: D-Fructose 6-phosphate <=> D-Fructose 1,6-bisphosphate. ATP + D-Fructose 6-phosphate <=> ADP + D-Fructose 1,6-bisphosphate (R00756, EC 2.7.1.11). Catalysed by 6-phosphofructokinase 1: UFO1_0105, UFO1_1082, UFO1_3929; ATP-dependent phosphofructokinase / diphosphate-dependent phosphofructokinase: UFO1_0080, UFO1_0549, UFO1_0973.
Step 4: D-Fructose 1,6-bisphosphate <=> D-Glyceraldehyde 3-phosphate. Reaction R01068 (UFO1_0259, UFO1_0723, UFO1_1321, UFO1_1478, UFO1_1870, UFO1_3174, UFO1_3742), as in step 5 of module M00165.

## Further reactions
* Acetyl-CoA <=> Malonyl-CoA. ATP + Acetyl-CoA + HCO3- <=> ADP + Orthophosphate + Malonyl-CoA (R00742, EC 6.4.1.2). Catalysed by acetyl-CoA carboxylase, biotin carboxylase subunit: UFO1_2729, UFO1_4066; acetyl-CoA carboxylase biotin carboxyl carrier protein: UFO1_2732.
* Propenoyl-CoA <=> Propanoyl-CoA. Propanoyl-CoA + NADP+ <=> Propenoyl-CoA + NADPH + H+ (R00919, EC 1.3.1.-). Catalysed by acrylyl-CoA reductase (NADPH): UFO1_3593.
* (S)-Methylmalonyl-CoA <=> (R)-Methylmalonyl-CoA. (R)-Methylmalonyl-CoA <=> (S)-Methylmalonyl-CoA (R02765, EC 5.1.99.1). Catalysed by methylmalonyl-CoA/ethylmalonyl-CoA epimerase: UFO1_2959, UFO1_3041.
* (R)-Methylmalonyl-CoA <=> Succinyl-CoA (R00833, EC 5.4.99.2). Catalysed by methylmalonyl-CoA mutase, N-terminal domain: UFO1_2962, UFO1_3044; methylmalonyl-CoA mutase, C-terminal domain: UFO1_2961, UFO1_3043.
* Succinate <=> Fumarate. Quinone + Succinate <=> Hydroquinone + Fumarate (R02164, EC 1.3.5.1). Catalysed by succinate dehydrogenase flavoprotein subunit: UFO1_3063; succinate dehydrogenase iron-sulfur subunit: UFO1_3062; succinate dehydrogenase cytochrome b subunit: UFO1_3064.
* Fumarate <=> (S)-Malate. (S)-Malate <=> Fumarate + H2O (R01082, EC 4.2.1.2). Catalysed by fumarate hydratase subunit alpha: UFO1_3066; fumarate hydratase subunit beta: UFO1_3065; fumarate hydratase, class II: UFO1_0995.
* Acetoacetyl-CoA <=> Acetyl-CoA. 2 Acetyl-CoA <=> CoA + Acetoacetyl-CoA (R00238, EC 2.3.1.9). Catalysed by acetyl-CoA C-acetyltransferase: UFO1_0207, UFO1_3093, UFO1_3282, UFO1_3314, UFO1_3688.
* 2-Hydroxymuconate <=> gamma-Oxalocrotonate (R03966, EC 5.3.2.6). Catalysed by 4-oxalocrotonate tautomerase: UFO1_2287, UFO1_2367, UFO1_4594.
* 2-Hydroxy-5-methyl-cis,cis-muconate <=> 2-Oxo-5-methyl-cis-muconate (R05389, EC 5.3.2.6). Catalysed by 4-oxalocrotonate tautomerase: UFO1_2287, UFO1_2367, UFO1_4594.
* Acetyl-CoA <=> Pyruvate. 2 Reduced ferredoxin + Acetyl-CoA + CO2 + 2 H+ <=> 2 Oxidized ferredoxin + Pyruvate + CoA (R01196, EC 1.2.7.1, 1.2.7.11). Catalysed by 2-oxoglutarate/2-oxoacid ferredoxin oxidoreductase subunit alpha: UFO1_0960, UFO1_1000, UFO1_2346, UFO1_3233, UFO1_3586; 2-oxoglutarate/2-oxoacid ferredoxin oxidoreductase subunit beta: UFO1_0959, UFO1_1001, UFO1_2345, UFO1_3232, UFO1_3585; pyruvate-ferredoxin/flavodoxin oxidoreductase: UFO1_0264, UFO1_1062, UFO1_1353.
* Acetyl-CoA <=> Pyruvate. Pyruvate + CoA + Oxidized flavodoxin <=> Acetyl-CoA + CO2 + Reduced flavodoxin (R10866, EC 1.2.8.1). Catalysed by pyruvate-ferredoxin/flavodoxin oxidoreductase: UFO1_0264, UFO1_1062, UFO1_1353.
* Pyruvate <=> Phosphoenolpyruvate. ATP + Pyruvate + Orthophosphate <=> AMP + Phosphoenolpyruvate + Diphosphate (R00206, EC 2.7.9.1). Catalysed by pyruvate, orthophosphate dikinase: UFO1_4403.
* Oxaloacetate <=> (S)-Malate. (S)-Malate + NAD+ <=> Oxaloacetate + NADH + H+ (R00342, EC 1.1.1.37). Catalysed by malate dehydrogenase: UFO1_4059.
* Succinyl-CoA <=> 2-Oxoglutarate. 2 Reduced ferredoxin + Succinyl-CoA + CO2 + 2 H+ <=> 2 Oxidized ferredoxin + 2-Oxoglutarate + CoA (R01197, EC 1.2.7.11, 1.2.7.3). Catalysed by 2-oxoglutarate/2-oxoacid ferredoxin oxidoreductase subunit alpha: UFO1_0960, UFO1_1000, UFO1_2346, UFO1_3233, UFO1_3586; 2-oxoglutarate/2-oxoacid ferredoxin oxidoreductase subunit beta: UFO1_0959, UFO1_1001, UFO1_2345, UFO1_3232, UFO1_3585; 2-oxoglutarate ferredoxin oxidoreductase subunit delta: UFO1_0999, UFO1_2347, UFO1_3234, UFO1_3587; 2-oxoglutarate ferredoxin oxidoreductase subunit gamma: UFO1_1002, UFO1_2344, UFO1_3231, UFO1_3584.
* (R)-3-Hydroxybutanoyl-CoA <=> Crotonoyl-CoA. (R)-3-Hydroxybutanoyl-CoA <=> Crotonoyl-CoA + H2O (R03027, EC 4.2.1.55). Catalysed by 3-hydroxybutyryl-CoA dehydratase: UFO1_3308.
* (2S)-Ethylmalonyl-CoA <=> (2R)-Ethylmalonyl-CoA (R09979, EC 5.1.99.1). Catalysed by methylmalonyl-CoA/ethylmalonyl-CoA epimerase: UFO1_2959, UFO1_3041.
* 2-Oxoglutarate <=> L-Glutamate. L-Glutamate + NADP+ + H2O <=> 2-Oxoglutarate + Ammonia + NADPH + H+ (R00248, EC 1.4.1.13). Catalysed by glutamate synthase (NADPH) large chain: UFO1_3680, UFO1_4512; glutamate synthase (NADPH) small chain: UFO1_0280, UFO1_0357, UFO1_3015, UFO1_3679.
* L-Glutamate <=> L-threo-3-Methylaspartate. L-threo-3-Methylaspartate <=> L-Glutamate (R00262, EC 5.4.99.1). Catalysed by methylaspartate mutase sigma subunit: UFO1_3076; methylaspartate mutase epsilon subunit: UFO1_3074.
* L-threo-3-Methylaspartate <=> Mesaconate. L-threo-3-Methylaspartate <=> Mesaconate + Ammonia (R03696, EC 4.3.1.2). Catalysed by methylaspartate ammonia-lyase: UFO1_3073.
* 5-Aminopentanoate <=> 5-Oxopentanoate. 5-Aminopentanoate + 2-Oxoglutarate <=> 5-Oxopentanoate + L-Glutamate (R02274, EC 2.6.1.48). Catalysed by 4-aminobutyrate aminotransferase / (S)-3-amino-2-methylpropionate transaminase / 5-aminovalerate transaminase: UFO1_0836, UFO1_1557.
* Glycine <=> L-Serine. 5,10-Methylenetetrahydrofolate + Glycine + H2O <=> Tetrahydrofolate + L-Serine (R00945, EC 2.1.2.1). Catalysed by glycine hydroxymethyltransferase: UFO1_4281.
* Hydroxypyruvate <=> D-Glycerate. D-Glycerate + NAD+ <=> Hydroxypyruvate + NADH + H+ (R01388, EC 1.1.1.26, 1.1.1.29). Catalysed by glyoxylate reductase: UFO1_0889; glycerate dehydrogenase: UFO1_0103, UFO1_3142, UFO1_4550.
* D-Glycerate <=> 2-Phospho-D-glycerate. D-Glycerate + ATP <=> 2-Phospho-D-glycerate + ADP (R08572, EC 2.7.1.165). Catalysed by glycerate 2-kinase: UFO1_4012.
* 2-Phospho-D-glycerate <=> Phosphoenolpyruvate. 2-Phospho-D-glycerate <=> Phosphoenolpyruvate + H2O (R00658, EC 4.2.1.11). Catalysed by enolase 1/2/3: UFO1_4014.
* Phenylacetic acid <=> Phenylacetyl-CoA. ATP + Phenylacetic acid + CoA <=> AMP + Diphosphate + Phenylacetyl-CoA (R02539, EC 6.2.1.30). Catalysed by phenylacetate-CoA ligase: UFO1_3257, UFO1_4280, UFO1_4715.
* (3S)-3-Hydroxyadipyl-CoA <=> 3-Oxoadipyl-CoA. (3S)-3-Hydroxyadipyl-CoA + NAD+ <=> 3-Oxoadipyl-CoA + NADH + H+ (R06941, EC 1.1.1.157). Catalysed by 3-hydroxybutyryl-CoA dehydrogenase: UFO1_3310.
* Cadaverine <=> 5-Aminopentanal. Cadaverine + 2-Oxoglutarate <=> 5-Aminopentanal + L-Glutamate (R12214, EC 2.6.1.82). Catalysed by putrescine aminotransferase: UFO1_0143, UFO1_2039.
* (2R)-O-Phospho-3-sulfolactate <=> (2R)-3-Sulfolactate. (2R)-O-Phospho-3-sulfolactate + H2O <=> (2R)-3-Sulfolactate + Orthophosphate (R05789, EC 3.1.3.71). Catalysed by 2-phosphosulfolactate phosphatase: UFO1_0369.
* (2R)-3-Sulfolactate <=> 3-Sulfopyruvate. (2R)-3-Sulfolactate + NAD+ <=> 3-Sulfopyruvate + NADH + H+ (R07136, EC 1.1.1.37). Catalysed by malate dehydrogenase: UFO1_4059.
* D-Glyceraldehyde <=> D-Glycerate. D-Glyceraldehyde + H2O + Oxidized ferredoxin <=> D-Glycerate + H+ + Reduced ferredoxin (R08571, EC 1.2.7.5). Catalysed by aldehyde:ferredoxin oxidoreductase: UFO1_3797.
* L-Aspartate <=> 4-Phospho-L-aspartate. ATP + L-Aspartate <=> ADP + 4-Phospho-L-aspartate (R00480, EC 2.7.2.4). Catalysed by aspartate kinase: UFO1_0969, UFO1_2183.
* 4-Phospho-L-aspartate <=> L-Aspartate 4-semialdehyde. L-Aspartate 4-semialdehyde + Orthophosphate + NADP+ <=> 4-Phospho-L-aspartate + NADPH + H+ (R02291, EC 1.2.1.11). Catalysed by aspartate-semialdehyde dehydrogenase: UFO1_2184.
* Dimethylamine <=> 2-(Methylthio)ethanesulfonate. Dimethylamine + Coenzyme M <=> 2-(Methylthio)ethanesulfonate + Methylamine (R09999, EC 2.1.1.247, 2.1.1.249). Catalysed by dimethylamine corrinoid protein: UFO1_2877.
* 3-Oxopropanoate <=> Acetyl-CoA. 3-Oxopropanoate + CoA + NAD+ <=> Acetyl-CoA + CO2 + NADH + H+ (R00705, EC 1.2.1.18, 1.2.1.27). Catalysed by malonate-semialdehyde dehydrogenase (acetylating) / methylmalonate-semialdehyde dehydrogenase: UFO1_3175.
* 3-Oxopropanoate <=> Acetyl-CoA. 3-Oxopropanoate + CoA + NADP+ <=> Acetyl-CoA + CO2 + NADPH + H+ (R00706, EC 1.2.1.18). Catalysed by malonate-semialdehyde dehydrogenase (acetylating) / methylmalonate-semialdehyde dehydrogenase: UFO1_3175.
* Oxaloacetate <=> Phosphoenolpyruvate. ATP + Oxaloacetate <=> ADP + Phosphoenolpyruvate + CO2 (R00341, EC 4.1.1.49). Catalysed by phosphoenolpyruvate carboxykinase (ATP): UFO1_2132, UFO1_2621.
* Sulfate <=> Adenylyl sulfate. ATP + Sulfate <=> Diphosphate + Adenylyl sulfate (R00529, EC 2.7.7.4). Catalysed by sulfate adenylyltransferase subunit 1: UFO1_1137; sulfate adenylyltransferase subunit 2: UFO1_1136.
* Sulfite <=> Hydrogen sulfide. Hydrogen sulfide + 3 NADP+ + 3 H2O <=> Sulfite + 3 NADPH + 3 H+ (R00858, EC 1.8.1.2). Catalysed by anaerobic sulfite reductase subunit C: UFO1_1539; anaerobic sulfite reductase subunit A: UFO1_1537; anaerobic sulfite reductase subunit B: UFO1_1538.
* Adenylyl sulfate <=> Sulfite. AMP + Sulfite + FAD <=> Adenylyl sulfate + FADH2 (R08553, EC 1.8.99.2). Catalysed by adenylylsulfate reductase, subunit A: UFO1_1134; adenylylsulfate reductase, subunit B: UFO1_1135.
* Nitrite <=> Ammonia. Ammonia + 2 H2O + 6 Oxidized ferredoxin <=> Nitrite + 6 Reduced ferredoxin + 6 H+ (R00790, EC 1.7.7.1). Catalysed by ferredoxin-nitrite reductase: UFO1_4436.
* Acetylene <=> Ethylene. Acetylene + Reduced ferredoxin + 2 H+ + ATP + H2O <=> Ethylene + Oxidized ferredoxin + ADP + Orthophosphate (R05496, EC 1.18.6.1). Catalysed by nitrogenase delta subunit: UFO1_3855; nitrogenase molybdenum-iron protein alpha chain: UFO1_0035, UFO1_2824, UFO1_2839, UFO1_2857, UFO1_2859, UFO1_2880, UFO1_3856; nitrogenase iron protein NifH: UFO1_0032, UFO1_2834, UFO1_2844, UFO1_3859; nitrogenase molybdenum-iron protein beta chain: UFO1_0036, UFO1_2825, UFO1_2840, UFO1_2856, UFO1_2858, UFO1_2879, UFO1_3854.
* Ethylene glycol <=> Glycolaldehyde. Ethylene glycol + NAD+ <=> Glycolaldehyde + NADH + H+ (R01781, EC 1.1.1.77). Catalysed by lactaldehyde reductase: UFO1_0900.
* Glycolaldehyde <=> Glycolate. Glycolaldehyde + NAD+ + H2O <=> Glycolate + NADH + H+ (R01333, EC 1.2.1.21). Catalysed by lactaldehyde dehydrogenase / glycolaldehyde dehydrogenase: UFO1_0400.
* Glycolate <=> Glyoxylate. Glycolate + Oxygen <=> Glyoxylate + Hydrogen peroxide (R00475, EC 1.1.3.15). Catalysed by glycolate dehydrogenase FAD-linked subunit: UFO1_0706, UFO1_2771; glycolate dehydrogenase iron-sulfur subunit: UFO1_0707, UFO1_2772.
